One subsystem of bin42.mdl (vicru93/Community-scale-metabolic-modelling-in-AD), a genome-scale metabolic model of an organism or community that the file does not name: 13 reactions and 20 genes.
The model file names no subsystems; reactions are grouped by the subsystem or pathway that their identifiers have in BiGG, VMH, KEGG or MetaCyc, so a group may be only a fragment of its pathway.

1. L-Cysteine:2-oxoglutarate aminotransferase, EC 2.6.1.3, 2.6.1.1
   2-Oxoglutarate + L-Cysteine ⇌ L-Glutamate + Mercaptopyruvate  (cytosol)
   Genes: bin42_SPAdes_re-assembly_contigs.fa_assembly.RAST.CDS.417 and bin42_SPAdes_re-assembly_contigs.fa_assembly.RAST.CDS.417_mRNA and bin42_SPAdes_re-assembly_contigs.fa_assembly.RAST.CDS.1107 and bin42_SPAdes_re-assembly_contigs.fa_assembly.RAST.CDS.829
   Rhea 17444; KEGG R00895; MetaNetX MNXR96990

2. L-Cysteate:2-oxoglutarate aminotransferase, EC 2.6.1.1
   2-Oxoglutarate + L-Cysteate ⇌ L-Glutamate + 3-Sulfopyruvate  (cytosol)
   Genes: bin42_SPAdes_re-assembly_contigs.fa_assembly.RAST.CDS.417 and bin42_SPAdes_re-assembly_contigs.fa_assembly.RAST.CDS.417_mRNA and bin42_SPAdes_re-assembly_contigs.fa_assembly.RAST.CDS.1107 and bin42_SPAdes_re-assembly_contigs.fa_assembly.RAST.CDS.829
   KEGG R02433; MetaNetX MNXR95161

3. (R)-2-hydroxyacid:NAD+ oxidoreductase, EC 1.1.1.272, 1.1.1.337
   NAD + (2R)-3-Sulfolactate ⇌ NADH + H+ + 3-Sulfopyruvate  (cytosol)
   Genes: bin42_SPAdes_re-assembly_contigs.fa_assembly.RAST.CDS.498 and bin42_SPAdes_re-assembly_contigs.fa_assembly.RAST.CDS.498_mRNA
   Rhea 15536; KEGG R07136; MetaNetX MNXR110837

4. Acetyl-CoA:L-homoserine O-acetyltransferase, EC 2.3.1.31
   Acetyl-CoA + L-Homoserine → CoA + O-Acetyl-L-homoserine  (cytosol)
   Genes: bin42_SPAdes_re-assembly_contigs.fa_assembly.RAST.CDS.432_mRNA and bin42_SPAdes_re-assembly_contigs.fa_assembly.RAST.CDS.432
   Rhea 13704; KEGG R01776; MetaNetX MNXR100736

5. S-Adenosyl-L-homocysteine hydrolase, EC 3.3.1.1
   H2O + S-Adenosyl-homocysteine → Homocysteine + Adenosine  (cytosol)
   Genes: bin42_SPAdes_re-assembly_contigs.fa_assembly.RAST.CDS.1364_mRNA and bin42_SPAdes_re-assembly_contigs.fa_assembly.RAST.CDS.1364
   Rhea 21711; KEGG R00192; MetaNetX MNXR138021, MNXR95492

6. 5-Methyltetrahydropteroyltri-L-glutamate:L-homocysteine S-methyltransferase, EC 2.1.1.14
   Homocysteine + 5-Methyltetrahydropteroyltri-L-glutamate ⇌ L-Methionine + Tetrahydropteroyltri-L-glutamate  (cytosol)
   Genes: bin42_SPAdes_re-assembly_contigs.fa_assembly.RAST.CDS.166_mRNA and bin42_SPAdes_re-assembly_contigs.fa_assembly.RAST.CDS.166
   Rhea 21199; KEGG R04405; MetaNetX MNXR138611, MNXR101555

7. ATP:L-methionine S-adenosyltransferase, EC 2.5.1.6
   H2O + ATP + L-Methionine → Phosphate + PPi + S-Adenosyl-L-methionine + H+  (cytosol)
   Genes: bin42_SPAdes_re-assembly_contigs.fa_assembly.RAST.CDS.1200_mRNA and bin42_SPAdes_re-assembly_contigs.fa_assembly.RAST.CDS.1200
   Rhea 21081, 21083; KEGG R00177; MetaNetX MNXR101407

8. S-adenosyl-L-methionine carboxy-lyase [(5-deoxy-5-adenosyl)(3-aminopropyl)methylsulfonium-forming], EC 4.1.1.50
   S-Adenosyl-L-methionine + H+ → CO2 + S-Adenosylmethioninamine  (cytosol)
   Rhea 15982, 15984; KEGG R00178; MetaNetX MNXR95455

9. S-Adenosylmethioninamine:putrescine 3-aminopropyltransferase, EC 2.5.1.16
   S-Adenosylmethioninamine + Putrescine → H+ + 5-Methylthioadenosine + Spermidine  (cytosol)
   Rhea 12724; KEGG R01920; MetaNetX MNXR95860

10. S-methyl-5'-thioadenosine:phosphate S-methyl-5-thio-alpha-D-ribosyl-transferase, EC 2.4.2.28
   Phosphate + 5-Methylthioadenosine ⇌ Adenine + methylthioribose-1-phosphate  (cytosol)
   Genes: bin42_SPAdes_re-assembly_contigs.fa_assembly.RAST.CDS.820 and bin42_SPAdes_re-assembly_contigs.fa_assembly.RAST.CDS.820_mRNA
   Rhea 11853, 11855; KEGG R01402; MetaNetX MNXR101745

11. 5-Methylthio-5-deoxy-D-ribose-1-phosphate ketol-isomerase, EC 5.3.1.23
   methylthioribose-1-phosphate ⇌ methylthioribulose-1-phosphate  (cytosol)
   Genes: bin42_SPAdes_re-assembly_contigs.fa_assembly.RAST.CDS.890 and bin42_SPAdes_re-assembly_contigs.fa_assembly.RAST.CDS.890_mRNA
   Rhea 19990, 19992; KEGG R04420; MetaNetX MNXR101759

12. S-adenosyl-L-methionine methylthioadenosine-lyase (1-aminocyclopropane-1-carboxylate-forming), EC 4.4.1.14
   H+ + 5-Methylthioadenosine + 1-Aminocyclopropane-1-carboxylate → S-Adenosyl-L-methionine  (cytosol)
   Rhea 21745, 21747; KEGG R00179; MetaNetX MNXR95394

13. L-methionine:oxidized-thioredoxin S-oxidoreductase, EC 1.8.4.13, 1.8.4.14
   H2O + L-Methionine + trdox ⇌ L-Methionine S-oxide + trdrd  (cytosol)
   Genes: bin42_SPAdes_re-assembly_contigs.fa_assembly.RAST.CDS.1322_mRNA and bin42_SPAdes_re-assembly_contigs.fa_assembly.RAST.CDS.1322
   KEGG R02025; MetaNetX MNXR101484

Genes: bin42_SPAdes_re-assembly_contigs.fa_assembly.RAST.CDS.890, bin42_SPAdes_re-assembly_contigs.fa_assembly.RAST.CDS.890_mRNA, bin42_SPAdes_re-assembly_contigs.fa_assembly.RAST.CDS.820, bin42_SPAdes_re-assembly_contigs.fa_assembly.RAST.CDS.820_mRNA, bin42_SPAdes_re-assembly_contigs.fa_assembly.RAST.CDS.166_mRNA, bin42_SPAdes_re-assembly_contigs.fa_assembly.RAST.CDS.166, bin42_SPAdes_re-assembly_contigs.fa_assembly.RAST.CDS.1200_mRNA, bin42_SPAdes_re-assembly_contigs.fa_assembly.RAST.CDS.1200, bin42_SPAdes_re-assembly_contigs.fa_assembly.RAST.CDS.417, bin42_SPAdes_re-assembly_contigs.fa_assembly.RAST.CDS.417_mRNA, bin42_SPAdes_re-assembly_contigs.fa_assembly.RAST.CDS.1107, bin42_SPAdes_re-assembly_contigs.fa_assembly.RAST.CDS.829, bin42_SPAdes_re-assembly_contigs.fa_assembly.RAST.CDS.1322_mRNA, bin42_SPAdes_re-assembly_contigs.fa_assembly.RAST.CDS.1322, bin42_SPAdes_re-assembly_contigs.fa_assembly.RAST.CDS.432_mRNA, bin42_SPAdes_re-assembly_contigs.fa_assembly.RAST.CDS.432, bin42_SPAdes_re-assembly_contigs.fa_assembly.RAST.CDS.1364_mRNA, bin42_SPAdes_re-assembly_contigs.fa_assembly.RAST.CDS.1364, bin42_SPAdes_re-assembly_contigs.fa_assembly.RAST.CDS.498, bin42_SPAdes_re-assembly_contigs.fa_assembly.RAST.CDS.498_mRNA

Subsystem: Cysteine and methionine metabolism